AGORA2 Salmonella enterica subsp enterica serovar Agona str 69 H 06: Galactose metabolism
Organism: Salmonella enterica subsp enterica serovar Agona str 69 H 06
10 reactions and 21 genes.

1. 2-dehydro-3-deoxy-6-phosphogalactonate aldolase (DDPGALA), EC 4.1.2.21
   2-Dehydro-3-deoxy-D-galactonate 6-phosphate ⇌ Glyceraldehyde 3-phosphate + Pyruvate  (cytosol)
   Genes: SA69_RS22950
   MetaNetX MNXR55208

2. galactose-6-phosphate isomerase (GAL6PI), EC 5.3.1.26
   6-Phospho-D-galactose ⇌ D-Tagatose 6-phosphate  (cytosol)
   Genes: WP_000151705.1 or SA69_RS13550
   MetaNetX MNXR55526

3. Galactitol-1-phosphate dehydrogenase (GLTPD), EC 1.1.1.251
   Galactitol 1-phosphate + NAD+ ⇌ H+ + NADH + D-Tagatose 6-phosphate  (cytosol)
   Genes: (SA69_RS12065 or WP_000866539.1 or WP_000869376.1 or WP_000844173.1 or SA69_RS09255 or SA69_RS09245) or (WP_000869376.1 or WP_000866539.1 or SA69_RS12065 or SA69_RS09245 or WP_000844173.1 or SA69_RS09255)
   MetaNetX MNXR2713

4. Galactokinase (GALK), EC 2.7.1.6
   ATP + D-Galactose → ADP + D-galactopyranose 1-phosphate + H+  (cytosol)
   Genes: SA69_RS25455 or WP_001049357.1
   MetaNetX MNXR32659

5. Galactose-1-Phosphate Uridylyltransferase (GALT), EC 2.7.7.10, 2.7.7.64
   D-galactopyranose 1-phosphate + H+ + UTP ⇌ Diphosphate + UDP-D-galactose(2-)  (cytosol)
   Genes: WP_000187473.1 or SA69_RS25460
   Rhea 14212; KEGG R00502; MetaNetX MNXR100014

6. UDPglucose 4-Epimerase (UDPG4E), EC 5.1.3.2
   UDPglucose ⇌ UDP-D-galactose(2-)  (cytosol)
   Genes: WP_001265467.1 or SA69_RS09730 or SA69_RS25465
   KEGG R00291; MetaNetX MNXR105057

7. UDPglucose-Hexose-1-Phosphate Uridylyltransferase (UGLT), EC 2.7.7.12
   D-galactopyranose 1-phosphate + UDPglucose ⇌ D-Glucose 1-phosphate + UDP-D-galactose(2-)  (cytosol)
   KEGG R00955; MetaNetX MNXR105090

8. UTP-Glucose-1-Phosphate Uridylyltransferase (GALU), EC 2.7.7.9
   D-Glucose 1-phosphate + H+ + UTP ⇌ Diphosphate + UDPglucose  (cytosol)
   Genes: WP_000729450.1 or SA69_RS24845 or SA69_RS09775 or WP_000981469.1
   MetaNetX MNXR69105

9. galactitol-1-phosphate:NAD+ oxidoreductase (GTLPOR)
   Galactitol 1-phosphate + NAD+ ⇌ L-Tagatose 6-phosphate + NADH  (cytosol)
   Genes: WP_000866539.1 or SA69_RS12065 or WP_000869376.1 or SA69_RS09255 or WP_000844173.1 or SA69_RS09245

10. 1,4-Lactone hydroxyacylhydrolase (LHAH)
   1,4-Lactone + H2O ⇌ 4-Hydroxyacid + H+  (cytosol)
   Genes: WP_000560527.1

Genes: SA69_RS22950, WP_000151705.1, SA69_RS13550, SA69_RS25455, WP_001049357.1, WP_000187473.1, SA69_RS25460, WP_000729450.1, SA69_RS24845, SA69_RS09775, WP_000981469.1, SA69_RS12065, WP_000866539.1, WP_000869376.1, WP_000844173.1, SA69_RS09255, SA69_RS09245, WP_000560527.1, WP_001265467.1, SA69_RS09730, SA69_RS25465